One subsystem of 1437453.6 (emmamglass/ProbioticsAndWomensHealth), a genome-scale metabolic model of Streptomyces leeuwenhoekii: 11 reactions and 10 genes.
The model file names no subsystems; reactions are grouped by the subsystem or pathway that their identifiers have in BiGG, VMH, KEGG or MetaCyc, so a group may be only a fragment of its pathway.
Gene identifiers with a prefix, such as rhu:A3Q40_00989, appear to be sequence matches in KEGG and can belong to other species.

1. 3-fluorocatechol:oxygen 1,2-oxidoreductase, EC 1.13.11.1
   3-Fluorocatechol + O2 <-> 2-Fluoro-cis,cis-muconate + 2 H+  (cytosol)
   Genes: rhu:A3Q40_00989

2. 4-fluorocatechol:oxygen 1,2-oxidoreductase, EC 1.13.11.1
   4-Fluorocatechol + O2 <-> 3-Fluoro-cis,cis-muconate + 2 H+  (cytosol)
   Genes: rhu:A3Q40_00989

3. 4-fluorobenzoate,NADH:oxygen oxidoreductase (1,2-hydroxylating), EC 1.14.12.10
   4-Fluorobenzoate + NADH + O2 + H+ <-> 4-Fluorocyclohexadiene-cis,cis-1,2-diol-1-carboxylate + NAD  (cytosol)
   Genes: ebf:D782_1435

4. 2-fluorobenzoate,NADH:oxygen oxidoreductase (1,2-hydroxylating), EC 1.14.12.10
   2-Fluorobenzoate + NADH + O2 + H+ <-> 2-Fluorocyclohexadiene-cis,cis-1,2-diol-1-carboxylate + NAD  (cytosol)
   Genes: ebf:D782_1435

5. 3-fluorobenzoate,NADH:oxygen oxidoreductase (1,2-hydroxylating), EC 1.14.12.10
   3-Fluorobenzoate + NADH + O2 + H+ <-> 3-Fluorocyclohexadiene-cis,cis-1,2-diol-1-carboxylate + NAD  (cytosol)
   Genes: ebf:D782_1435

6. 2-fluorobenzoate,NADH:oxygen oxidoreductase (1,2-hydroxylating), EC 1.14.12.10
   NADH + O2 + H+ + 2-Fluorobenzoate <-> 6-Fluorocyclohexadiene-cis,cis-1,2-diol-1-carboxylate + NAD  (cytosol)
   Genes: ebf:D782_1435

7. 3-fluorobenzoate,NADH:oxygen oxidoreductase (1,2-hydroxylating), EC 1.14.12.10
   NADH + O2 + H+ + 3-Fluorobenzoate <-> 5-Fluorocyclohexadiene-cis,cis-1,2-diol-1-carboxylate + NAD  (cytosol)
   Genes: ebf:D782_1435

8. 5-fluoromuconolactone lactonohydrolase, EC 3.1.1.45
   5-Fluoromuconolactone + H2O <-> F- + 2 H+ + Maleylacetate  (cytosol)
   Genes: llu:AKJ09_01258 or pbf:CFX0092_A0902 or kbs:EPA93_11785 or mym:A176_007673 or sle:sle_17120 or sle:sle_65510

9. 4-fluoromuconolactone lactonohydrolase, EC 3.1.1.45
   4-Fluoromuconolactone + H2O <-> 2 H+ + F- + Maleylacetate  (cytosol)
   Genes: llu:AKJ09_01258 or pbf:CFX0092_A0902 or kbs:EPA93_11785 or mym:A176_007673 or sle:sle_17120 or sle:sle_65510

10. 2-maleylacetate:NAD+ oxidoreductase, EC 1.3.1.32
   2-Bromomaleylacetate + NADH <-> NAD + HBr + Maleylacetate  (cytosol)
   Genes: sle:sle_04020

11. 4-fluoromuconolactone lyase (decyclizing), EC 5.5.1.1
   4-Fluoromuconolactone -> H+ + 3-Fluoro-cis,cis-muconate  (cytosol)
   Genes: plg:NCTC10937_02987

Subsystem: Fluorobenzoate degradation